One subsystem of Gut microbiome atlas model msp_1234, a genome-scale metabolic model of Parvimonas micra (metagenomic species pangenome msp_1234): 8 reactions.
The model file names no subsystems; reactions are grouped by the subsystem or pathway that their identifiers have in BiGG, VMH, KEGG or MetaCyc, so a group may be only a fragment of its pathway.

1. D-Ribose 1,5-phosphomutase, EC 5.4.2.2, 5.4.2.7
   Ribose 1-phosphate <=> ribose-5-phosphate  (cytosol)

2. ATP:D-ribose-5-phosphate pyrophosphotransferase, EC 2.7.6.1
   ATP + ribose-5-phosphate => AMP + PRPP  (cytosol)

3. D-Ribose-5-phosphate ketol-isomerase, EC 5.3.1.6
   ribose-5-phosphate <=> D-Ribulose5-phosphate  (cytosol)

4. D-Ribulose-5-phosphate 3-epimerase, EC 5.1.3.1
   D-Ribulose5-phosphate <=> D-Xylulose5-phosphate  (cytosol)

5. 2-Deoxy-D-ribose-5-phosphate acetaldehyde-lyase, EC 4.1.2.4
   deoxyribose-5-phosphate <=> Acetaldehyde + Glyceraldehyde3-phosphate  (cytosol)

6. Sedoheptulose-7-phosphate:D-glyceraldehyde-3-phosphate, EC 2.2.1.1
   Glyceraldehyde3-phosphate + Sedoheptulose7-phosphate => ribose-5-phosphate + D-Xylulose5-phosphate  (cytosol)

7. Sedoheptulose-7-phosphate:D-glyceraldehyde-3-phosphate, EC 2.2.1.2
   Glyceraldehyde3-phosphate + Sedoheptulose7-phosphate <=> D-fructose-6-phosphate + D-Erythrose4-phosphate  (cytosol)

8. ATP:2-dehydro-3-deoxy-D-gluconate 6-phosphotransferase, EC 2.7.1.45
   ATP + 2-keto-3-deoxygluconate => ADP + 2-Keto-3-deoxy-6-phosphogluconate  (cytosol)

Subsystem: Pentose phosphate pathway